One subsystem of Path2Models BMID000000142587, a genome-scale metabolic model of Francisella cf. novicida (strain 3523): 1 reaction and 1 gene.
The model assigns no subsystems; reactions are grouped by the KEGG pathway of their KEGG reaction, so a group may be only a fragment of its pathway. Arrows are two-way because the pipeline did not curate directions.

- H2O + dTDP-4-dehydro-6-deoxy-alpha-D-glucose ⇌ dTDP-alpha-D-glucose in the intracellular. dTDPglucose 4,6-hydro-lyase (EC 4.2.1.46), encoded by FN3523_1477.

Subsystem: Biosynthesis of vancomycin group antibiotics